AGORA2 Streptococcus agalactiae GB00929: Glutamate metabolism
Organism: Streptococcus agalactiae GB00929
5 reactions and 5 genes.

1. L-Alanine Transaminase (ALATA_L), EC 2.6.1.2
   2-Oxoglutarate + L-alanine ⇌ L-glutamate + Pyruvate  (cytosol)
   Genes: 1154953.3.532.peg

2. ATP:L-glutamate 1-phosphotransferase (G1PT)
   ATP + L-glutamate + proton ⇌ ADP + L-Glutamyl 1-phosphate  (cytosol)
   Genes: SAG0362_RS119775 or QOR44_RS08600 [WP_001096753.1]

3. Glutamine Synthetase (GLNS), EC 6.3.1.2
   ATP + L-glutamate + Ammonium → ADP + L-glutamine + proton + hydrogenphosphate  (cytosol)
   Genes: 1154953.3.615_18.peg

4. glutamate racemase (GLUR), EC 5.1.1.3
   D-Glutamate ⇌ L-glutamate  (cytosol)
   Genes: 1154953.3.460.peg

5. 1-pyrroline-5-carboxylate dehydrogenase (P5CD), EC 1.5.1.12
   1-Pyrroline-5-carboxylate + 2 Water + Nicotinamide adenine dinucleotide → L-glutamate + proton + Nicotinamide adenine dinucleotide - reduced  (cytosol)